A KEGG organism pathway
Organism: Molothrus ater (brown-headed cowbird) (Eukaryotes > Animals > Birds > Passeriformes)
Genes are placed on KEGG's reference pathway by orthology. The organism may not use every step.
Only part of this genome's gene assignments is listed here.

## Reaction sequence 1
Step 1: Oxaloacetate + Acetyl-CoA => Citrate. Citrate + CoA <=> Acetyl-CoA + H2O + Oxaloacetate (R00351, EC 2.3.3.1). Catalysed by citrate synthase: 118697340, CS (118697346).
Step 2: Citrate => Isocitrate. Citrate <=> cis-Aconitate + H2O (R01325, EC 4.2.1.3). Catalysed by aconitate hydratase: ACO2 (118698417), ACO1 (118699166). Then: Isocitrate <=> cis-Aconitate + H2O (R01900, EC 4.2.1.3). Catalysed by aconitate hydratase: ACO2, ACO1. Alternatively: Citrate <=> Isocitrate (R01324, EC 4.2.1.3). Catalysed by aconitate hydratase: ACO2, ACO1.
Step 3: Isocitrate => 2-Oxoglutarate. Isocitrate + NADP+ <=> Oxalosuccinate + NADPH + H+ (R01899, EC 1.1.1.42). Catalysed by isocitrate dehydrogenase: IDH1 (118688949), IDH2 (118690630). Then: Oxalosuccinate <=> 2-Oxoglutarate + CO2 (R00268, EC 1.1.1.42). Catalysed by isocitrate dehydrogenase: IDH1, IDH2. Alternatively: Isocitrate + NADP+ <=> 2-Oxoglutarate + CO2 + NADPH + H+ (R00267, EC 1.1.1.42). Catalysed by isocitrate dehydrogenase: IDH1, IDH2. Alternatively: Isocitrate + NAD+ <=> 2-Oxoglutarate + CO2 + NADH + H+ (R00709, EC 1.1.1.41). Catalysed by isocitrate dehydrogenase (NAD+): IDH3B (118686126), IDH3A (118690807).

## Reaction sequence 2 (genes listed for only part of it)
Step 1: D-Fructose 6-phosphate + D-Glyceraldehyde 3-phosphate <=> D-Erythrose 4-phosphate + D-Xylulose 5-phosphate (R01067, EC 2.2.1.1). Catalysed by transketolase: TKT (118691665).
Step 2: D-Erythrose 4-phosphate + D-Fructose 6-phosphate <=> Sedoheptulose 7-phosphate + D-Glyceraldehyde 3-phosphate. Sedoheptulose 7-phosphate + D-Glyceraldehyde 3-phosphate <=> D-Erythrose 4-phosphate + D-Fructose 6-phosphate (R08575, EC 2.2.1.2). Catalysed by transaldolase: TALDO1 (118686856).
Step 3: Sedoheptulose 7-phosphate + D-Glyceraldehyde 3-phosphate <=> D-Ribose 5-phosphate + D-Xylulose 5-phosphate (R01641, EC 2.2.1.1). Catalysed by transketolase: TKT.
Step 4: D-Xylulose 5-phosphate <=> D-Ribulose 5-phosphate. Reaction R01529.
Step 5: D-Ribulose 5-phosphate <=> D-Ribose 5-phosphate. D-Ribose 5-phosphate <=> D-Ribulose 5-phosphate (R01056, EC 5.3.1.6). Catalysed by ribose 5-phosphate isomerase A: RPIA (118686608).

## Reaction sequence 3
Step 1: 3-Phospho-D-glycerate <=> 3-Phosphonooxypyruvate. 3-Phospho-D-glycerate + NAD+ <=> 3-Phosphonooxypyruvate + NADH + H+ (R01513, EC 1.1.1.95). Catalysed by D-3-phosphoglycerate dehydrogenase / 2-oxoglutarate reductase: PHGDH (118689805).
Step 2: 3-Phosphonooxypyruvate <=> O-Phospho-L-serine. O-Phospho-L-serine + 2-Oxoglutarate <=> 3-Phosphonooxypyruvate + L-Glutamate (R04173, EC 2.6.1.52). Catalysed by phosphoserine aminotransferase: PSAT1 (118699489).
Step 3: O-Phospho-L-serine => L-Serine. O-Phospho-L-serine + H2O <=> L-Serine + Orthophosphate (R00582, EC 3.1.3.3). Catalysed by phosphoserine phosphatase: PSPH (118694326).

## Reaction sequence 4
Step 1: L-Glutamate => L-Glutamyl 5-phosphate. ATP + L-Glutamate <=> ADP + L-Glutamyl 5-phosphate (R00239, EC 2.7.2.11). Catalysed by delta-1-pyrroline-5-carboxylate synthetase: ALDH18A1 (118688328).
Step 2: L-Glutamyl 5-phosphate => L-Glutamate 5-semialdehyde. L-Glutamate 5-semialdehyde + Orthophosphate + NADP+ <=> L-Glutamyl 5-phosphate + NADPH + H+ (R03313, EC 1.2.1.41). Catalysed by delta-1-pyrroline-5-carboxylate synthetase: ALDH18A1.
Step 3: L-Glutamate 5-semialdehyde => (S)-1-Pyrroline-5-carboxylate. L-Glutamate 5-semialdehyde <=> (S)-1-Pyrroline-5-carboxylate + H2O (R03314). Non-enzymatic.
Step 4: (S)-1-Pyrroline-5-carboxylate => L-Proline. L-Proline + NADP+ <=> (S)-1-Pyrroline-5-carboxylate + NADPH + H+ (R01251, EC 1.5.1.2). Catalysed by pyrroline-5-carboxylate reductase: PYCR1 (118693829).

## Reaction sequence 5 (genes listed for only part of it)
Step 1: Glycerone phosphate <=> D-Glyceraldehyde 3-phosphate. D-Glyceraldehyde 3-phosphate <=> Glycerone phosphate (R01015, EC 5.3.1.1). Catalysed by triosephosphate isomerase (TIM): TPI1 (118700037).
Step 2: D-Glyceraldehyde 3-phosphate <=> 3-Phospho-D-glyceroyl phosphate. D-Glyceraldehyde 3-phosphate + Orthophosphate + NAD+ <=> 3-Phospho-D-glyceroyl phosphate + NADH + H+ (R01061, EC 1.2.1.12). Catalysed by glyceraldehyde 3-phosphate dehydrogenase (phosphorylating): GAPDH (118691232).
Step 3: 3-Phospho-D-glyceroyl phosphate <=> 3-Phospho-D-glycerate. ATP + 3-Phospho-D-glycerate <=> ADP + 3-Phospho-D-glyceroyl phosphate (R01512, EC 2.7.2.3). Catalysed by phosphoglycerate kinase: PGK1 (118698628).
Step 4: 3-Phospho-D-glycerate <=> 2-Phospho-D-glycerate. 2-Phospho-D-glycerate <=> 3-Phospho-D-glycerate (R01518, EC 5.4.2.11). Catalysed by 2,3-bisphosphoglycerate-dependent phosphoglycerate mutase: PGAM1 (118688135).
Step 5: 2-Phospho-D-glycerate <=> Phosphoenolpyruvate. Reaction R00658.
Step 6: Phosphoenolpyruvate => Pyruvate. ATP + Pyruvate <=> ADP + Phosphoenolpyruvate (R00200, EC 2.7.1.40). Catalysed by pyruvate kinase: PKM (118690911).

## Reaction sequence 6 (genes listed for only part of it)
Step 1: Ammonia => Carbamoyl phosphate. 2 ATP + Ammonia + CO2 + H2O <=> 2 ADP + Orthophosphate + Carbamoyl phosphate (R00149, EC 6.3.4.16). Catalysed by carbamoyl-phosphate synthase (ammonia): CPS1 (118688910).
Step 2: Carbamoyl phosphate + L-Ornithine => L-Citrulline. Carbamoyl phosphate + L-Ornithine <=> Orthophosphate + L-Citrulline (R01398, EC 2.1.3.3). Catalysed by ornithine carbamoyltransferase: OTC (118688267).
Step 3: L-Citrulline + L-Aspartate => N-(L-Arginino)succinate. ATP + L-Citrulline + L-Aspartate <=> AMP + Diphosphate + N-(L-Arginino)succinate (R01954, EC 6.3.4.5). Catalysed by argininosuccinate synthase: ASS1 (118693573).
Step 4: N-(L-Arginino)succinate => L-Arginine + Fumarate. Reaction R01086.
Step 5: L-Arginine => L-Ornithine + Urea. L-Arginine + H2O <=> L-Ornithine + Urea (R00551, EC 3.5.3.1). Catalysed by arginase: ARG2 (118687189).

## Further reactions
- 3-Methyl-2-oxobutanoic acid <=> L-Valine. L-Valine + 2-Oxoglutarate <=> 3-Methyl-2-oxobutanoic acid + L-Glutamate (R01214, EC 2.6.1.42). Catalysed by branched-chain amino acid aminotransferase: BCAT1 (118697848).
- (S)-3-Methyl-2-oxopentanoic acid <=> L-Isoleucine. L-Isoleucine + 2-Oxoglutarate <=> (S)-3-Methyl-2-oxopentanoic acid + L-Glutamate (R02199, EC 2.6.1.42). Catalysed by branched-chain amino acid aminotransferase: BCAT1.
- L-Threonine => 2-Oxobutanoate. L-Threonine <=> 2-Oxobutanoate + Ammonia (R00996, EC 4.3.1.19). Catalysed by threonine dehydratase: 118688404.
- L-Methionine => S-Adenosyl-L-methionine. Orthophosphate + Diphosphate + S-Adenosyl-L-methionine <=> ATP + L-Methionine + H2O (R00177, EC 2.5.1.6). Catalysed by S-adenosylmethionine synthetase: MAT1A (118688250), MAT2B (118692097), MAT2A (118695200).
- N-Acetylornithine => L-Ornithine. N-Acetylornithine + H2O <=> Acetate + L-Ornithine (R00669, EC 3.5.1.14). Catalysed by aminoacylase: ACY1 (118691879).
- D-Fructose 6-phosphate <=> D-Fructose 1,6-bisphosphate. ATP + D-Fructose 6-phosphate <=> ADP + D-Fructose 1,6-bisphosphate (R00756, EC 2.7.1.11). Catalysed by 6-phosphofructokinase 1: PFKL (118690075), PFKM (118697331), PFKP (118701810).
- D-Fructose 1,6-bisphosphate <=> D-Glyceraldehyde 3-phosphate. D-Fructose 1,6-bisphosphate <=> Glycerone phosphate + D-Glyceraldehyde 3-phosphate (R01068, EC 4.1.2.13). Catalysed by fructose-bisphosphate aldolase, class I: ALDOC (118694128), ALDOB (118699381).
- Phenylpyruvate => L-Phenylalanine. L-Phenylalanine + 2-Oxoglutarate <=> Phenylpyruvate + L-Glutamate (R00694, EC 2.6.1.1). Catalysed by aspartate aminotransferase, mitochondrial: GOT2 (118691222).
- 3-(4-Hydroxyphenyl)pyruvate => L-Tyrosine. L-Tyrosine + 2-Oxoglutarate <=> 3-(4-Hydroxyphenyl)pyruvate + L-Glutamate (R00734, EC 2.6.1.1). Catalysed by aspartate aminotransferase, mitochondrial: GOT2.
- D-Ribose 5-phosphate => 5-Phospho-alpha-D-ribose 1-diphosphate. ATP + D-Ribose 5-phosphate <=> AMP + 5-Phospho-alpha-D-ribose 1-diphosphate (R01049, EC 2.7.6.1). Catalysed by ribose-phosphate pyrophosphokinase: PRPS2 (118686554), PRPS1 (118698671).
- Pyruvate => Oxaloacetate. ATP + Pyruvate + HCO3- <=> ADP + Orthophosphate + Oxaloacetate (R00344, EC 6.4.1.1). Catalysed by pyruvate carboxylase: PC (118701037).
- L-Aspartate <=> Oxaloacetate. L-Aspartate + 2-Oxoglutarate <=> Oxaloacetate + L-Glutamate (R00355, EC 2.6.1.1). Catalysed by aspartate aminotransferase, mitochondrial: GOT2.
- L-Aspartate => L-Asparagine. ATP + L-Aspartate + L-Glutamine + H2O <=> AMP + Diphosphate + L-Asparagine + L-Glutamate (R00578, EC 6.3.5.4). Catalysed by asparagine synthase (glutamine-hydrolysing): ASNS (118683934).
- L-Glutamate => L-Glutamine. ATP + L-Glutamate + Ammonia <=> ADP + Orthophosphate + L-Glutamine (R00253, EC 6.3.1.2). Catalysed by glutamine synthetase: GLUL (118689432), 118693407.
- Glycine <=> L-Serine. 5,10-Methylenetetrahydrofolate + Glycine + H2O <=> Tetrahydrofolate + L-Serine (R00945, EC 2.1.2.1). Catalysed by glycine hydroxymethyltransferase: SHMT1 (118692764), SHMT2 (118697187).
- L-Serine => Pyruvate. L-Serine <=> Pyruvate + Ammonia (R00220, EC 4.3.1.19). Catalysed by threonine dehydratase: 118688404.
- 2-Oxoglutarate <=> L-Glutamate. L-Alanine + 2-Oxoglutarate <=> Pyruvate + L-Glutamate (R00258, EC 2.6.1.2). Catalysed by alanine transaminase: GPT2 (118691205).
- (S)-1-Pyrroline-5-carboxylate => L-Proline. L-Proline + NAD+ <=> (S)-1-Pyrroline-5-carboxylate + NADH + H+ (R01248, EC 1.5.1.2). Catalysed by pyrroline-5-carboxylate reductase: PYCR1.
- L-Leucine <=> 4-Methyl-2-oxopentanoate. L-Leucine + 2-Oxoglutarate <=> 4-Methyl-2-oxopentanoate + L-Glutamate (R01090, EC 2.6.1.42). Catalysed by branched-chain amino acid aminotransferase: BCAT1.

The pathway described above: Biosynthesis of amino acids - Molothrus ater (brown-headed cowbird)
KEGG pathway mate01230
Class: Pathway map

## Modules complete in this genome
- Serine biosynthesis, glycerate-3P => serine (M00020)
- Citrate cycle, first carbon oxidation, oxaloacetate => 2-oxoglutarate (M00010)
- PRPP biosynthesis, ribose-5P => PRPP (M00005)
- Pentose phosphate pathway, non-oxidative phase, fructose-6P => ribose-5P (M00007)
- Proline biosynthesis, glutamate => proline (M00015)
